Cardiolipin Biosynthesis CL(12:0/13:0/15:0/23:0) (SMP0263910)

Organism: Mus musculus
Category: Metabolite Pathway / Metabolic

Summary:
Cardiolipin (CL) is an important component of the inner mitochondrial membrane where it constitutes about 20% of the total lipid composition. It is essential for the optimal function of numerous enzymes that are involved in mitochondrial energy metabolism (Wikipedia). Cardiolipin biosynthesis occurs mainly in the mitochondria, but there also exists an alternative synthesis route for CDP-diacylglycerol that takes place in the endoplasmic reticulum. This second route may supplement this pathway. All membrane-localized enzymes are coloured dark green in the image. First, dihydroxyacetone phosphate (or glycerone phosphate) from glycolysis is used by the cytosolic enzyme glycerol-3-phosphate dehydrogenase [NAD(+)] to synthesize sn-glycerol 3-phosphate. Second, the mitochondrial outer membrane enzyme glycerol-3-phosphate acyltransferase esterifies an acyl-group to the sn-1 position of sn-glycerol 3-phosphate to form 1-acyl-sn-glycerol 3-phosphate (lysophosphatidic acid or LPA). Third, the enzyme 1-acyl-sn-glycerol-3-phosphate acyltransferase converts LPA into phosphatidic acid (PA or 1,2-diacyl-sn-glycerol 3-phosphate) by esterifying an acyl-group to the sn-2 position of the glycerol backbone. PA is then transferred to the inner mitochondrial membrane to continue cardiolipin synthesis. Fourth, magnesium-dependent phosphatidate cytidylyltransferase catalyzes the conversion of PA into CDP-diacylglycerol. Fifth, CDP-diacylglycerol--glycerol-3-phosphate 3-phosphatidyltransferase synthesizes phosphatidylglycerophosphate (PGP). Sixth, phosphatidylglycerophosphatase and protein-tyrosine phosphatase dephosphorylates PGP to form phosphatidylglycerol (PG). Last, cardiolipin synthase catalyzes the synthesis of cardiolipin by transferring a phosphatidyl group from a second CDP-diacylglycerol to PG. It requires a divalent metal cation cofactor.

References:
PMID 3027100, PMID 3755721, PMID 3015943, PMID 1721057, PMID 16682971, PMID 16141072